Pathway: Biosynthesis of various plant secondary metabolites - Methanobrevibacter sp. AbM4
KEGG pathway meb00999
Organism: Methanobrevibacter sp. AbM4 (Prokaryotes > Archaea > Methanobacteriota > Methanobrevibacter)
Genes are placed on KEGG's reference pathway by orthology. The organism may not use every step.
Class: Metabolism > Biosynthesis of other secondary metabolites

Reactions
* L-Methionine => S-Adenosyl-L-methionine. Orthophosphate + Diphosphate + S-Adenosyl-L-methionine <=> ATP + L-Methionine + H2O (R00177, EC 2.5.1.6). Catalysed by S-adenosylmethionine synthetase: metK (Abm4_1687).
* 3-Dehydroshikimate => 3,5-Dehydroshikimate. 3-Dehydroshikimate + NADP+ <=> 3,5-Dehydroshikimate + NADPH + H+ (R12885, EC 1.1.1.25). Catalysed by shikimate dehydrogenase: aroE (Abm4_0782).
